One subsystem of AGORA2 Catenibacterium mitsuokai DSM 15897, a genome-scale metabolic model of Catenibacterium mitsuokai DSM 15897, version 2.01: 9 reactions and 12 genes.

1. 6-phospho-beta-galactosidase, EC 3.2.1.85
   H2O + Lactose 6-phosphate <-> 6-Phospho-D-galactose + D-glucose  (cytosol)

2. 6-phospho-beta-galactosidase, EC 3.2.1.85
   H2O + Lactose 6-phosphate <-> 6-Phospho-D-galactose + beta D-glucose  (cytosol)
   Genes: 451640.5.peg.173
   MetaNetX MNXR59466

3. galactose-6-phosphate isomerase, EC 5.3.1.26
   6-Phospho-D-galactose <-> D-Tagatose 6-phosphate  (cytosol)
   MetaNetX MNXR55526

4. b-galactosidase, EC 3.2.1.23
   H2O + Lactose -> D-Galactose + D-glucose  (cytosol)
   Genes: 451640.5.peg.112
   MetaNetX MNXR93705

5. Galactokinase, EC 2.7.1.6
   ATP + D-Galactose -> ADP + D-galactopyranose 1-phosphate + H+  (cytosol)
   Genes: 451640.5.peg.1389 or (451640.5.peg.175 and 451640.5.peg.1879 and 451640.5.peg.1927 and 451640.5.peg.556) or 451640.5.peg.1897
   MetaNetX MNXR32659

6. Galactose-1-Phosphate Uridylyltransferase, EC 2.7.7.10, 2.7.7.64
   D-galactopyranose 1-phosphate + H+ + UTP <-> Diphosphate + UDP-D-galactose(2-)  (cytosol)
   Genes: 451640.5.peg.1929
   Rhea 14212; KEGG R00502; MetaNetX MNXR100014

7. UDPglucose 4-Epimerase, EC 5.1.3.2
   UDPglucose <-> UDP-D-galactose(2-)  (cytosol)
   Genes: (451640.5.peg.1926 and 451640.5.peg.465) or 451640.5.peg.546
   KEGG R00291; MetaNetX MNXR105057

8. UDPglucose-Hexose-1-Phosphate Uridylyltransferase, EC 2.7.7.12
   D-galactopyranose 1-phosphate + UDPglucose <-> D-Glucose 1-phosphate + UDP-D-galactose(2-)  (cytosol)
   KEGG R00955; MetaNetX MNXR105090

9. Tagatose-bisphosphate aldolase, EC 4.1.2.40
   D-Tagatose 1,6-biphosphate <-> Dihydroxyacetone phosphate + Glyceraldehyde 3-phosphate  (cytosol)
   MetaNetX MNXR51075

Subsystem: Galactose metabolism